2702.348 (emmamglass/Gardnerella_Pangenome): Glycerolipid metabolism
Organism: Gardnerella vaginalis
10 reactions and 17 genes.
The model file names no subsystems; reactions are grouped by the subsystem or pathway that their identifiers have in BiGG, VMH, KEGG or MetaCyc, so a group may be only a fragment of its pathway.
Gene identifiers with a prefix, such as psyo:PB01_14345, appear to be sequence matches in KEGG and can belong to other species.

reaction | equation | compartment | EC | gene rule | PMID
rxn06850_c: Phosphatidylglycerol:Membrane-Derived-Oligosaccharide-D-Glucose Glycerophosphotransferase | Phosphatidylglycerol + Diglucosyl-diacylglycerol ⇌ Glycerophosphoglycoglycerolipid + 1,2-Diacyl-sn-glycerol | cytosol | 2.7.8.20 | psyo:PB01_14345 or lor:AYI71_15550 or far:ABE41_017355 or lre:Lreu_1839 | -
rxn06139_c: ATP:1,2-diacylglycerol 3-phosphotransferase | ATP + 1,2-Diacyl-sn-glycerol ⇌ ADP + H+ + 1,2-diacyl-sn-glycerol 3-phosphate | cytosol | 2.7.1.107 | apr:Apre_0330 or vte:BHY08_08695 or lrf:LAR_1350 | -
rxn06140_c: Acyl-Coa:1-Acyl-Sn-Glycerol-3-Phosphate 2-O-Acyltransferase | 1,2-diacyl-sn-glycerol 3-phosphate + CoA + 2 H+ ⇌ 1-Acyl-sn-glycerol 3-phosphate + Acyl-CoA | cytosol | 2.3.1.51 | lre:Lreu_0680 | -
rxn05901_c: acyl-CoA:sn-glycerol-3-phosphate 1-O-acyltransferase | H+ + Glycerol-3-phosphate + Acyl-CoA ⇌ CoA + 1-Acyl-sn-glycerol 3-phosphate | cytosol | 2.3.1.15 | lre:Lreu_1161 or lfe:LAF_0902 | -
rxn06219_c: UDPglucose:1,2-diacylglycerol 3-D-glucosyltransferase | UDP-glucose + 1,2-Diacyl-sn-glycerol ⇌ Glcbeta1->3acyl2Gro + UDP | cytosol | 2.4.1.157, 2.4.1.336 | tnr:Thena_0183 | -
rxn15667_c: Monoacylglycerol Acylhydrolase | Glyceride + H2O ⇌ Glycerol + Carboxylic acid + H+ | cytosol | 3.1.1.23, 3.1.1.79 | sarl:SAP2_25020 or mpg:Theba_0858 | -
rxn00615_c: ATP:glycerol 3-phosphotransferase | ATP + Glycerol ⇌ ADP + H+ + Glycerol-3-phosphate | cytosol | 2.7.1.30 | lrr:N134_05895 | -
rxn00610_c: Sn-Glycerol-3-Phosphate Phosphohydrolase | Glycerol-3-phosphate + H2O → Glycerol + Phosphate | cytosol | 3.1.3.21 | sace:GIY23_11315 | -
rxn02235_c: propane-1,3-diol:NAD+ 1-oxidoreductase | 1,3-Propanediol + NAD ⇌ 3-Hydroxypropanal + NADH + H+ | cytosol | 1.1.1.202 | lmu:LBLM1_04785 | -
rxn15469_c: Digalactosyl-diacylglycerol galactohydrolase | 2,3-Di-O-acyl-1-O-(6-O-alpha-D-galactosyl-beta-D-galactosyl)-D- glycerol + H2O ⇌ MGDG + alpha-D-Galactose | cytosol | 3.2.1.22 | lor:AYI71_00880 | -